Organism: Brevundimonas bacteroides DSM 4726
Category: Metabolite Pathway / Metabolic
Propagated by homology from SMP0000938

## Description
The pathways of the metabolism of phenylalaline begins with the conversion of chorismate to prephenate through a P-protein (chorismate mutase:pheA). Prephenate then interacts with a hydrogen ion through the same previous enzyme resulting in a release of carbon dioxide, water and a phenolpyruvic acid. Three enzymes those enconde by tyrB, aspC and ilvE are involved in catalyzing the third step of these pathways, all three can contribute to the synthesis of phenylalanine: only tyrB and aspC contribute to biosynthesis of tyrosine. Phenolpyruvic acid can also be obtained from a reversivle reaction with ammonia, a reduced acceptor and a D-amino acid dehydrogenase, resulting in a water, an acceptor and a D-phenylalanine, which can be then transported into the periplasmic space by aromatic amino acid exporter. L-phenylalanine also interacts in two reversible reactions, one involved with oxygen through a catalase peroxidase resulting in a carbon dioxide and 2-phenylacetamide. The other reaction involved an interaction with oxygen through a phenylalanine aminotransferase resulting in a oxoglutaric acid and phenylpyruvic acid. L-phenylalanine can be imported into the cytoplasm through an aromatic amino acid:H+ symporter AroP. The compound can also be imported into the periplasmic space through a transporter: L-amino acid efflux transporter.

Pathway: Phenylalanine Metabolism (SMP0423568)